AGORA2 Enterococcus faecalis 7430275 3: Nucleotide salvage pathway
Organism: Enterococcus faecalis 7430275 3
4 reactions and 5 genes.

1. Adenine Phosphoribosyltransferase, EC 2.4.2.7, 2.4.2.8
   Adenine + 5-Phospho-alpha-D-ribose 1-diphosphate => AMP + Diphosphate  (cytosol)
   Genes: QA5_RS17450 or QA5_RS07880
   Rhea 16612; KEGG R00190; MetaNetX MNXR95482

2. Guanine Phosphoribosyltransferase, EC 2.4.2.22, 2.4.2.7, 2.4.2.8
   Guanine + 5-Phospho-alpha-D-ribose 1-diphosphate => GMP + Diphosphate  (cytosol)
   Genes: QA5_RS16215
   Rhea 25427; KEGG R01229; MetaNetX MNXR100409

3. Hypoxanthine Phosphoribosyltransferase (Hypoxanthine), EC 2.4.2.8
   Hypoxanthine + 5-Phospho-alpha-D-ribose 1-diphosphate => IMP + Diphosphate  (cytosol)
   Genes: QA5_RS16215
   Rhea 17976; KEGG R01132; MetaNetX MNXR100752

4. uracil phosphoribosyltransferase, EC 2.4.2.9
   5-Phospho-alpha-D-ribose 1-diphosphate + uracil => Diphosphate + UMP  (cytosol)
   Genes: (QA5_RS07720 or QA5_RS04695) and QA5_RS07720
   KEGG R00966; MetaNetX MNXR105142

Genes: QA5_RS17450, QA5_RS07880, QA5_RS16215, QA5_RS07720, QA5_RS04695